2-Oxocarboxylic acid metabolism - Haloferax volcanii SVX82
KEGG pathway hln01210
Organism: Haloferax volcanii SVX82 (Prokaryotes > Archaea > Methanobacteriota > Haloferax)
Genes are placed on KEGG's reference pathway by orthology. The organism may not use every step.
Class: Pathway map

2-Oxocarboxylic acids, also called 2-oxo acids and alpha-keto acids, are the most elementary set of metabolites that includes pyruvate (2-oxopropanoate), 2-oxobutanoate, oxaloacetate (2-oxosuccinate) and 2-oxoglutarate. This diagram illustrates the architecture of chain extension and modification reaction modules for 2-oxocarboxylic acids. The chain extension module RM001 is a tricarboxylic pathway where acetyl-CoA derived carbon is used to extend the chain length by one. The chain modification modules RM002 (including RM032) and RM033, together with a reductive amination step (RC00006 or RC00036), generate basic and branched-chain amino acids, respectively. The modification module RM030 is used in the biosynthesis of glucosinolates, a class of plant secondary metabolites, for conversion to oxime followed by addition of thio-glucose moiety. Furthermore, the chain extension from 2-oxoadipate to 2-oxosuberate is followed by coenzyme B biosynthesis in methonogenic archaea.

Valine/isoleucine biosynthesis, pyruvate => valine / 2-oxobutanoate => isoleucine (module M00019, complete in this genome):
Step 1: Pyruvate => (S)-2-Acetolactate. (S)-2-Acetolactate + CO2 <=> 2 Pyruvate (R00226, EC 2.2.1.6). Catalysed by acetolactate synthase I/II/III large subunit: ilvb (SVXHx_1458), ilvb (SVXHx_4103); acetolactate synthase I/III small subunit: ilvn (SVXHx_1457).
Step 2: (S)-2-Acetolactate <=> 3-Hydroxy-3-methyl-2-oxobutanoic acid (R05071, EC 1.1.1.86). Catalysed by ketol-acid reductoisomerase: ilvc (SVXHx_1456).
Step 3: 3-Hydroxy-3-methyl-2-oxobutanoic acid => (R)-2,3-Dihydroxy-3-methylbutanoate. (R)-2,3-Dihydroxy-3-methylbutanoate + NADP+ <=> 3-Hydroxy-3-methyl-2-oxobutanoic acid + NADPH + H+ (R04440, EC 1.1.1.86). Catalysed by ketol-acid reductoisomerase: ilvc.
* Alternative to steps 2-3: (S)-2-Acetolactate => (R)-2,3-Dihydroxy-3-methylbutanoate. (R)-2,3-Dihydroxy-3-methylbutanoate + NADP+ <=> (S)-2-Acetolactate + NADPH + H+ (R04439, EC 1.1.1.86). Catalysed by ketol-acid reductoisomerase: ilvc.
Step 4: (R)-2,3-Dihydroxy-3-methylbutanoate => 3-Methyl-2-oxobutanoic acid. (R)-2,3-Dihydroxy-3-methylbutanoate <=> 3-Methyl-2-oxobutanoic acid + H2O (R04441, EC 4.2.1.9). Catalysed by dihydroxy-acid dehydratase: ilvd (SVXHx_1952).
Step 5: 3-Methyl-2-oxobutanoic acid <=> L-Valine. L-Valine + 2-Oxoglutarate <=> 3-Methyl-2-oxobutanoic acid + L-Glutamate (R01214, EC 2.6.1.42). Catalysed by branched-chain amino acid aminotransferase: ilve (SVXHx_0310), ilve2 (SVXHx_0668).
Step 6: New starting compound: 2-Oxobutanoate => (S)-2-Aceto-2-hydroxybutanoate. Pyruvate + 2-Oxobutanoate <=> (S)-2-Aceto-2-hydroxybutanoate + CO2 (R08648, EC 2.2.1.6). Catalysed by acetolactate synthase I/II/III large subunit: ilvb; acetolactate synthase I/III small subunit: ilvn.
Step 7: (S)-2-Aceto-2-hydroxybutanoate <=> (R)-3-Hydroxy-3-methyl-2-oxopentanoate (R05069, EC 1.1.1.86). Catalysed by ketol-acid reductoisomerase: ilvc.
Step 8: (R)-3-Hydroxy-3-methyl-2-oxopentanoate => (R)-2,3-Dihydroxy-3-methylpentanoate. (R)-2,3-Dihydroxy-3-methylpentanoate + NADP+ <=> (R)-3-Hydroxy-3-methyl-2-oxopentanoate + NADPH + H+ (R05068, EC 1.1.1.86). Catalysed by ketol-acid reductoisomerase: ilvc.
Step 9: (R)-2,3-Dihydroxy-3-methylpentanoate => (S)-3-Methyl-2-oxopentanoic acid. (R)-2,3-Dihydroxy-3-methylpentanoate <=> (S)-3-Methyl-2-oxopentanoic acid + H2O (R05070, EC 4.2.1.9). Catalysed by dihydroxy-acid dehydratase: ilvd.
Step 10: (S)-3-Methyl-2-oxopentanoic acid <=> L-Isoleucine. L-Isoleucine + 2-Oxoglutarate <=> (S)-3-Methyl-2-oxopentanoic acid + L-Glutamate (R02199, EC 2.6.1.42). Catalysed by branched-chain amino acid aminotransferase: ilve, ilve2.

Citrate cycle, first carbon oxidation, oxaloacetate => 2-oxoglutarate (module M00010, complete in this genome):
Step 1: Oxaloacetate + Acetyl-CoA => Citrate. Citrate + CoA <=> Acetyl-CoA + H2O + Oxaloacetate (R00351, EC 2.3.3.5). Catalysed by 2-methylcitrate synthase: glta (SVXHx_0422).
Step 2: Citrate => Isocitrate. Citrate <=> cis-Aconitate + H2O (R01325, EC 4.2.1.3). Catalysed by aconitate hydratase A / 2-methylisocitrate dehydratase: acna (SVXHx_0494), acna2 (SVXHx_2665). Then: Isocitrate <=> cis-Aconitate + H2O (R01900, EC 4.2.1.3). Catalysed by aconitate hydratase A / 2-methylisocitrate dehydratase: acna, acna2. Alternatively: Citrate <=> Isocitrate (R01324, EC 4.2.1.3). Catalysed by aconitate hydratase A / 2-methylisocitrate dehydratase: acna, acna2.
Step 3: Isocitrate => 2-Oxoglutarate. Isocitrate + NADP+ <=> Oxalosuccinate + NADPH + H+ (R01899, EC 1.1.1.42). Catalysed by isocitrate dehydrogenase: icd (SVXHx_2009). Then: Oxalosuccinate <=> 2-Oxoglutarate + CO2 (R00268, EC 1.1.1.42). Catalysed by isocitrate dehydrogenase: icd. Alternatively: Isocitrate + NADP+ <=> 2-Oxoglutarate + CO2 + NADPH + H+ (R00267, EC 1.1.1.42). Catalysed by isocitrate dehydrogenase: icd.

Ornithine biosynthesis, mediated by LysW, glutamate => ornithine (module M00763, complete in this genome):
Step 1: L-Glutamate => LysW-L-glutamate. L-Glutamate + alpha-Aminoadipate carrier protein LysW + ATP <=> LysW-L-glutamate + ADP + Orthophosphate (R10929, EC 6.3.2.60). Catalysed by glutamate---[amino group carrier protein] ligase: lysx (SVXHx_0044).
Step 2: LysW-L-glutamate => LysW-L-glutamyl 5-phosphate. LysW-L-glutamate + ATP <=> LysW-L-glutamyl 5-phosphate + ADP (R10930, EC 2.7.2.19). Catalysed by [amino group carrier protein]-L-2-aminoadipate/L-glutamate 6-kinase: argb (SVXHx_0042).
Step 3: LysW-L-glutamyl 5-phosphate => LysW-L-glutamate 5-semialdehyde. LysW-L-glutamyl 5-phosphate + NADPH + H+ <=> LysW-L-glutamate 5-semialdehyde + NADP+ + Orthophosphate (R10931, EC 1.2.1.106). Catalysed by [amino group carrier protein]-6-phospho-L-2-aminoadipate/5-phospho-L-glutamate reductase: argc (SVXHx_0043).
Step 4: LysW-L-glutamate 5-semialdehyde => LysW-L-ornithine. LysW-L-glutamate 5-semialdehyde + L-Glutamate <=> LysW-L-ornithine + 2-Oxoglutarate (R10932, EC 2.6.1.-). Catalysed by [amino-group carrier protein]-gamma-(L-lysyl/L-ornithyl)-L-glutamate aminotransferase: argd (SVXHx_0041).
Step 5: LysW-L-ornithine => L-Ornithine. LysW-L-ornithine + H2O <=> L-Ornithine + alpha-Aminoadipate carrier protein LysW (R10933, EC 3.5.1.132). Catalysed by [amino group carrier protein]-lysine/ornithine hydrolase: arge (SVXHx_0040).

Isoleucine biosynthesis, pyruvate => 2-oxobutanoate (module M00535, complete in this genome):
Step 1: Pyruvate => (R)-2-Methylmalate. Acetyl-CoA + Pyruvate + H2O <=> (R)-2-Methylmalate + CoA (R07399, EC 2.3.3.21). Catalysed by (R)-citramalate synthase: cima (SVXHx_0603).
Step 2: (R)-2-Methylmalate => 2-Methylmaleate. (R)-2-Methylmalate <=> 2-Methylmaleate + H2O (R03896, EC 4.2.1.35). Catalysed by 3-isopropylmalate/(R)-2-methylmalate dehydratase large subunit: leuc (SVXHx_1454), leuc (SVXHx_4063); 3-isopropylmalate/(R)-2-methylmalate dehydratase small subunit: leud (SVXHx_1453), leud (SVXHx_4064).
Step 3: 2-Methylmaleate => D-erythro-3-Methylmalate. 2-Methylmaleate + H2O <=> D-erythro-3-Methylmalate (R03898, EC 4.2.1.35). Catalysed by 3-isopropylmalate/(R)-2-methylmalate dehydratase large subunit: leuc; 3-isopropylmalate/(R)-2-methylmalate dehydratase small subunit: leud.
Step 4: D-erythro-3-Methylmalate => 2-Oxobutanoate. 2-Oxobutanoate + CO2 + NADH + H+ <=> D-erythro-3-Methylmalate + NAD+ (R00994, EC 1.1.1.85). Catalysed by 3-isopropylmalate dehydrogenase: leub (SVXHx_1452).

Leucine biosynthesis, 2-oxoisovalerate => 2-oxoisocaproate (module M00432, complete in this genome):
Step 1: 3-Methyl-2-oxobutanoic acid + Acetyl-CoA => alpha-Isopropylmalate. alpha-Isopropylmalate + CoA <=> Acetyl-CoA + 3-Methyl-2-oxobutanoic acid + H2O (R01213, EC 2.3.3.13). Catalysed by 2-isopropylmalate synthase: leua (SVXHx_1459).
Step 2: alpha-Isopropylmalate => (2R,3S)-3-Isopropylmalate. alpha-Isopropylmalate <=> 2-Isopropylmaleate + H2O (R03968, EC 4.2.1.33). Catalysed by 3-isopropylmalate/(R)-2-methylmalate dehydratase large subunit: leuc; 3-isopropylmalate/(R)-2-methylmalate dehydratase small subunit: leud. Then: (2R,3S)-3-Isopropylmalate <=> 2-Isopropylmaleate + H2O (R04001, EC 4.2.1.33). Catalysed by 3-isopropylmalate/(R)-2-methylmalate dehydratase large subunit: leuc; 3-isopropylmalate/(R)-2-methylmalate dehydratase small subunit: leud.
Step 3: (2R,3S)-3-Isopropylmalate => 4-Methyl-2-oxopentanoate. (2R,3S)-3-Isopropylmalate + NAD+ <=> (2S)-2-Isopropyl-3-oxosuccinate + NADH + H+ (R04426, EC 1.1.1.85). Catalysed by 3-isopropylmalate dehydrogenase: leub. Then: 4-Methyl-2-oxopentanoate + CO2 <=> (2S)-2-Isopropyl-3-oxosuccinate (R01652). Non-enzymatic.

Lysine biosynthesis, mediated by LysW, 2-aminoadipate => lysine (module M00031, partly present):
Step 1: L-2-Aminoadipate => LysW-gamma-L-alpha-aminoadipate. Reaction R09775. No gene is listed for this step.
Step 2: LysW-gamma-L-alpha-aminoadipate => LysW-gamma-L-alpha-aminoadipyl 6-phosphate. LysW-gamma-L-alpha-aminoadipate + ATP <=> LysW-gamma-L-alpha-aminoadipyl 6-phosphate + ADP (R09776, EC 2.7.2.17). Catalysed by [amino group carrier protein]-L-2-aminoadipate/L-glutamate 6-kinase: argb.
Step 3: LysW-gamma-L-alpha-aminoadipyl 6-phosphate => LysW-gamma-L-alpha-aminoadipate 6-semialdehyde. LysW-gamma-L-alpha-aminoadipyl 6-phosphate + NADPH + H+ <=> LysW-gamma-L-alpha-aminoadipate 6-semialdehyde + NADP+ + Orthophosphate (R09777, EC 1.2.1.103). Catalysed by [amino group carrier protein]-6-phospho-L-2-aminoadipate/5-phospho-L-glutamate reductase: argc.
Step 4: LysW-gamma-L-alpha-aminoadipate 6-semialdehyde => LysW-gamma-L-lysine. LysW-gamma-L-alpha-aminoadipate 6-semialdehyde + L-Glutamate <=> LysW-gamma-L-lysine + 2-Oxoglutarate (R09778, EC 2.6.1.118). Catalysed by [amino-group carrier protein]-gamma-(L-lysyl/L-ornithyl)-L-glutamate aminotransferase: argd.
Step 5: LysW-gamma-L-lysine => L-Lysine. LysW-gamma-L-lysine + H2O <=> L-Lysine + alpha-Aminoadipate carrier protein LysW (R09779, EC 3.5.1.130). Catalysed by [amino group carrier protein]-lysine/ornithine hydrolase: arge.

Ectoine biosynthesis, aspartate => ectoine (module M00033, partly present):
Step 1: L-Aspartate => 4-Phospho-L-aspartate. ATP + L-Aspartate <=> ADP + 4-Phospho-L-aspartate (R00480, EC 2.7.2.4). Catalysed by aspartate kinase: lysc (SVXHx_0007).
Step 2: 4-Phospho-L-aspartate => L-Aspartate 4-semialdehyde. L-Aspartate 4-semialdehyde + Orthophosphate + NADP+ <=> 4-Phospho-L-aspartate + NADPH + H+ (R02291, EC 1.2.1.11). Catalysed by aspartate-semialdehyde dehydrogenase: asd (SVXHx_2115).
Step 3: L-Aspartate 4-semialdehyde => L-2,4-Diaminobutanoate. L-Glutamate + L-Aspartate 4-semialdehyde <=> 2-Oxoglutarate + L-2,4-Diaminobutanoate (R06977, EC 2.6.1.76). Catalysed by diaminobutyrate-2-oxoglutarate transaminase: ectb (SVXHx_3003), ectb2 (SVXHx_3426).
Step 4: L-2,4-Diaminobutanoate => N(gamma)-Acetyldiaminobutyrate. Reaction R06978. No gene is listed for this step.
Step 5: N(gamma)-Acetyldiaminobutyrate => Ectoine. Reaction R06979. No gene is listed for this step.

Further reactions:
* N-Acetylornithine => L-Ornithine. N-Acetylornithine + H2O <=> Acetate + L-Ornithine (R00669, EC 3.5.1.16). Catalysed by acetylornithine deacetylase: arge2 (SVXHx_0374), arge5 (SVXHx_2771).
* Links 2-Oxoglutarate + L-Phenylalanine and L-Glutamate + Phenylpyruvate. L-Phenylalanine + 2-Oxoglutarate <=> Phenylpyruvate + L-Glutamate (R00694, EC 2.6.1.1). Catalysed by aspartate aminotransferase: aspb (SVXHx_0926), aspb2 (SVXHx_1553).
* Links 2-Oxoglutarate + L-Tyrosine and L-Glutamate + 3-(4-Hydroxyphenyl)pyruvate. L-Tyrosine + 2-Oxoglutarate <=> 3-(4-Hydroxyphenyl)pyruvate + L-Glutamate (R00734, EC 2.6.1.1). Catalysed by aspartate aminotransferase: aspb, aspb2.
* 2-Oxoglutarate => Succinyl-CoA. 2 Reduced ferredoxin + Succinyl-CoA + CO2 + 2 H+ <=> 2 Oxidized ferredoxin + 2-Oxoglutarate + CoA (R01197, EC 1.2.7.11, 1.2.7.3). Catalysed by 2-oxoglutarate/2-oxoacid ferredoxin oxidoreductase subunit alpha: pora (SVXHx_0843); 2-oxoglutarate/2-oxoacid ferredoxin oxidoreductase subunit beta: porb (SVXHx_0842).
* 2-Oxoglutarate => Succinyl-CoA. 2-Oxoglutarate + CoA + NAD+ <=> Succinyl-CoA + CO2 + NADH + H+ (R08549, EC 1.2.1.105). Catalysed by dihydrolipoyl dehydrogenase: pdhd (SVXHx_2880).
* 2-Oxoadipate => Glutaryl-CoA. 2-Oxoadipate + CoA + NAD+ <=> Glutaryl-CoA + CO2 + NADH + H+ (R01933, EC 1.2.1.-). Catalysed by dihydrolipoyl dehydrogenase: pdhd.
* Pyruvate => Acetyl-CoA. Pyruvate + CoA + NAD+ <=> Acetyl-CoA + CO2 + NADH + H+ (R00209, EC 1.2.1.104). Catalysed by pyruvate dehydrogenase E1 component subunit alpha: pdha (SVXHx_2359), pdha2 (SVXHx_2877); pyruvate dehydrogenase E1 component subunit beta: pdhb (SVXHx_2878); dihydrolipoyl dehydrogenase: pdhd; pyruvate dehydrogenase E2 component (dihydrolipoyllysine-residue acetyltransferase): pdhc (SVXHx_2879).
* Pyruvate => Acetyl-CoA. 2 Reduced ferredoxin + Acetyl-CoA + CO2 + 2 H+ <=> 2 Oxidized ferredoxin + Pyruvate + CoA (R01196, EC 1.2.7.1, 1.2.7.11). Catalysed by pyruvate ferredoxin oxidoreductase alpha subunit: pora2 (SVXHx_1266); pyruvate ferredoxin oxidoreductase beta subunit: porb2 (SVXHx_1265); 2-oxoglutarate/2-oxoacid ferredoxin oxidoreductase subunit alpha: pora; 2-oxoglutarate/2-oxoacid ferredoxin oxidoreductase subunit beta: porb.
* 3-Methyl-2-oxobutanoic acid => 2-Methylpropanoyl-CoA. 3-Methyl-2-oxobutanoic acid + CoA + NAD+ <=> 2-Methylpropanoyl-CoA + CO2 + NADH + H+ (R01210, EC 1.2.1.25). Catalysed by dihydrolipoyl dehydrogenase: pdhd.
* 2-Oxobutanoate => Propanoyl-CoA. 2 Oxidized ferredoxin + 2-Oxobutanoate + CoA <=> 2 Reduced ferredoxin + Propanoyl-CoA + CO2 + 2 H+ (R01199, EC 1.2.7.1). Catalysed by pyruvate ferredoxin oxidoreductase alpha subunit: pora2; pyruvate ferredoxin oxidoreductase beta subunit: porb2.
* 2-Oxobutanoate <=> (S)-2-Aminobutanoate. (S)-2-Aminobutanoate + 2-Oxoglutarate <=> 2-Oxobutanoate + L-Glutamate (R10991, EC 2.6.1.42). Catalysed by branched-chain amino acid aminotransferase: ilve, ilve2.
* (S)-3-Methyl-2-oxopentanoic acid => (S)-2-Methylbutanoyl-CoA. (S)-3-Methyl-2-oxopentanoic acid + CoA + NAD+ <=> (S)-2-Methylbutanoyl-CoA + CO2 + NADH + H+ (R03171, EC 1.2.1.25). Catalysed by dihydrolipoyl dehydrogenase: pdhd.
* Oxaloacetate <=> L-Aspartate. L-Aspartate + 2-Oxoglutarate <=> Oxaloacetate + L-Glutamate (R00355, EC 2.6.1.1). Catalysed by aspartate aminotransferase: aspb, aspb2.
* alpha-Isopropylmalate => (2R,3S)-3-Isopropylmalate. (2R,3S)-3-Isopropylmalate <=> alpha-Isopropylmalate (R10170, EC 4.2.1.33). Catalysed by 3-isopropylmalate/(R)-2-methylmalate dehydratase large subunit: leuc; 3-isopropylmalate/(R)-2-methylmalate dehydratase small subunit: leud.
* (2R,3S)-3-Isopropylmalate => 4-Methyl-2-oxopentanoate. (2R,3S)-3-Isopropylmalate + NAD+ <=> 4-Methyl-2-oxopentanoate + CO2 + NADH + H+ (R10052, EC 1.1.1.85). Catalysed by 3-isopropylmalate dehydrogenase: leub.
* 4-Methyl-2-oxopentanoate <=> L-Leucine. L-Leucine + 2-Oxoglutarate <=> 4-Methyl-2-oxopentanoate + L-Glutamate (R01090, EC 2.6.1.42). Catalysed by branched-chain amino acid aminotransferase: ilve, ilve2.
* 4-Methyl-2-oxopentanoate => 3-Methylbutanoyl-CoA. 4-Methyl-2-oxopentanoate + CoA + NAD+ <=> 3-Methylbutanoyl-CoA + CO2 + NADH + H+ (R01651, EC 1.2.1.25). Catalysed by dihydrolipoyl dehydrogenase: pdhd.
* L-Alanine <=> Pyruvate. L-Alanine + Glyoxylate <=> Pyruvate + Glycine (R00369, EC 2.6.1.44). Catalysed by alanine-glyoxylate transaminase / serine-glyoxylate transaminase / serine-pyruvate transaminase: pucg (SVXHx_1928).
* 2-(2'-Methylthio)ethylmalic acid <=> 3-(2'-Methylthio)ethylmalic acid (R08620, EC 4.2.1.170). Catalysed by 3-isopropylmalate/(R)-2-methylmalate dehydratase large subunit: leuc.
* Links 2-Oxo-5-methylthiopentanoic acid and Homomethionine. 2-Oxo-5-methylthiopentanoic acid + L-Amino acid <=> Homomethionine + 2-Oxo acid (R08622, EC 2.6.1.-). Catalysed by branched-chain amino acid aminotransferase: ilve, ilve2.
* 2-(3'-Methylthio)propylmalic acid <=> 3-(3'-Methylthio)propylmalic acid (R08624, EC 4.2.1.170). Catalysed by 3-isopropylmalate/(R)-2-methylmalate dehydratase large subunit: leuc.
* Links 2-Oxo-6-methylthiohexanoic acid and Dihomomethionine. 2-Oxo-6-methylthiohexanoic acid + L-Amino acid <=> Dihomomethionine + 2-Oxo acid (R08626, EC 2.6.1.-). Catalysed by branched-chain amino acid aminotransferase: ilve, ilve2.
* 2-(4'-Methylthio)butylmalic acid <=> 3-(4'-Methylthio)butylmalic acid (R08628, EC 4.2.1.170). Catalysed by 3-isopropylmalate/(R)-2-methylmalate dehydratase large subunit: leuc.
* 2-(5'-Methylthio)pentylmalic acid <=> 3-(5'-Methylthio)pentylmalic acid (R08634, EC 4.2.1.170). Catalysed by 3-isopropylmalate/(R)-2-methylmalate dehydratase large subunit: leuc.
* 2-(6'-Methylthio)hexylmalic acid <=> 3-(6'-Methylthio)hexylmalic acid (R08641, EC 4.2.1.170). Catalysed by 3-isopropylmalate/(R)-2-methylmalate dehydratase large subunit: leuc.
* 2-(7'-Methylthio)heptylmalic acid <=> 3-(7'-Methylthio)heptylmalic acid (R08645, EC 4.2.1.170). Catalysed by 3-isopropylmalate/(R)-2-methylmalate dehydratase large subunit: leuc.

Modules complete in this genome:
* Valine/isoleucine biosynthesis, pyruvate => valine / 2-oxobutanoate => isoleucine (M00019)
* Citrate cycle, first carbon oxidation, oxaloacetate => 2-oxoglutarate (M00010)
* Citrate cycle, second carbon oxidation, 2-oxoglutarate => oxaloacetate (M00011)
* Ornithine biosynthesis, mediated by LysW, glutamate => ornithine (M00763)
* Isoleucine biosynthesis, pyruvate => 2-oxobutanoate (M00535)
* Leucine biosynthesis, 2-oxoisovalerate => 2-oxoisocaproate (M00432)
* Pyruvate oxidation, pyruvate => acetyl-CoA (M00307)
